Cardiolipin Biosynthesis CL(a-13:0/i-14:0/a-21:0/a-15:0)[rac] (PW523842)

Organism: Mus musculus
Category: Metabolic
Propagated by homology from PW397991

Summary
Cardiolipin (CL) is an important component of the inner mitochondrial membrane where it constitutes about 20% of the total lipid composition. It is essential for the optimal function of numerous enzymes that are involved in mitochondrial energy metabolism (Wikipedia). Cardiolipin biosynthesis occurs mainly in the mitochondria, but there also exists an alternative synthesis route for CDP-diacylglycerol that takes place in the endoplasmic reticulum. This second route may supplement this pathway. All membrane-localized enzymes are coloured dark green in the image. First, dihydroxyacetone phosphate (or glycerone phosphate) from glycolysis is used by the cytosolic enzyme glycerol-3-phosphate dehydrogenase [NAD(+)] to synthesize sn-glycerol 3-phosphate. Second, the mitochondrial outer membrane enzyme glycerol-3-phosphate acyltransferase esterifies an acyl-group to the sn-1 position of sn-glycerol 3-phosphate to form 1-acyl-sn-glycerol 3-phosphate (lysophosphatidic acid or LPA). Third, the enzyme 1-acyl-sn-glycerol-3-phosphate acyltransferase converts LPA into phosphatidic acid (PA or 1,2-diacyl-sn-glycerol 3-phosphate) by esterifying an acyl-group to the sn-2 position of the glycerol backbone. PA is then transferred to the inner mitochondrial membrane to continue cardiolipin synthesis. Fourth, magnesium-dependent phosphatidate cytidylyltransferase catalyzes the conversion of PA into CDP-diacylglycerol. Fifth, CDP-diacylglycerol--glycerol-3-phosphate 3-phosphatidyltransferase synthesizes phosphatidylglycerophosphate (PGP). Sixth, phosphatidylglycerophosphatase and protein-tyrosine phosphatase dephosphorylates PGP to form phosphatidylglycerol (PG). Last, cardiolipin synthase catalyzes the synthesis of cardiolipin by transferring a phosphatidyl group from a second CDP-diacylglycerol to PG. It requires a divalent metal cation cofactor.

Reactions among these elements
1. Dihydroxyacetone phosphate + NADH => Glycerol 3-phosphate + NAD; enzyme: Glycerol-3-phosphate dehydrogenase [NAD(+)], cytoplasmic (Gpd1)
2. Anteisotridecanoyl-CoA + Glycerol 3-phosphate => Coenzyme A + LysoPA(a-13:0/0:0); enzyme: Glycerol-3-phosphate acyltransferase
3. LysoPA(a-13:0/0:0) + Isotetradecanoyl-CoA => PA(a-13:0/i-14:0) + Coenzyme A; enzyme: 1-Acyl-sn-glycerol-3-phosphate acyltransferase epsilon
4. Cytidine triphosphate + PA(a-13:0/i-14:0) => Pyrophosphate + CDP-DG(a-13:0/i-14:0); enzyme: Phosphatidate cytidylyltransferase 2
5. CDP-DG(a-13:0/i-14:0) + Glycerol 3-phosphate => PGP(a-13:0/i-14:0) + Cytidine monophosphate; enzyme: CDP-diacylglycerol--glycerol-3-phosphate 3-phosphatidyltransferase, mitochondrial

Proteins
Glycerol-3-phosphate dehydrogenase [NAD(+)], cytoplasmic (Gpd1, P13707); Glycerol-3-phosphate dehydrogenase [NAD(+)], cytoplasmic (Gpd1, Q5DTS5); 1-Acyl-sn-glycerol-3-phosphate acyltransferase epsilon (Agpat5, Q9D1E8); 1-acyl-sn-glycerol-3-phosphate acyltransferase epsilon (Agpat5, Q8CGN6); Phosphatidate cytidylyltransferase 2 (Cds2, Q99L43); Phosphatidate cytidylyltransferase 2 (Cds2, Q6NSU1); CDP-diacylglycerol--glycerol-3-phosphate 3-phosphatidyltransferase, mitochondrial (Pgs1, Q8BHF7); CDP-diacylglycerol--glycerol-3-phosphate 3-phosphatidyltransferase, mitochondrial (Pgs1, Q8R4R7); Phosphatidylglycerophosphatase and protein-tyrosine phosphatase 1 (Ptpmt1, Q66GT5); Phosphatidylglycerophosphatase and protein-tyrosine phosphatase 1 (Ptpmt1, Q9D622); Glycerol-3-phosphate acyltransferase; Cardiolipin synthase

Genes in the diagram
Gpam, Crls1

Metabolites
Anteisotridecanoyl-CoA; CDP-DG(a-13:0/i-14:0); CDP-DG(a-21:0/a-15:0); Coenzyme A; Cytidine monophosphate; Cytidine triphosphate; Dihydroxyacetone phosphate; Glycerol 3-phosphate; Hydrogen Ion; Isotetradecanoyl-CoA; LysoPA(a-13:0/0:0); NAD; NADH; PA(a-13:0/i-14:0); PG(16:0/16:0); PGP(a-13:0/i-14:0); Phosphate; Pyrophosphate; Water